# Valine, leucine and isoleucine biosynthesis - Hymenobacter sp. APR13
KEGG pathway hym00290
Organism: Hymenobacter sp. APR13 (Prokaryotes > Bacteria > Bacteroidota > Hymenobacter)
The steps and any description are KEGG's general ones. This genome's genes are matched to them by orthology.
Class: Metabolism > Amino acid metabolism

[Reactions]
3-Methyl-2-oxobutanoic acid => L-Valine. L-Valine + 2-Oxoglutarate <=> 3-Methyl-2-oxobutanoic acid + L-Glutamate (R01214, EC 2.6.1.42). Catalysed by branched-chain amino acid aminotransferase: N008_13185.
(S)-3-Methyl-2-oxopentanoic acid => L-Isoleucine. L-Isoleucine + 2-Oxoglutarate <=> (S)-3-Methyl-2-oxopentanoic acid + L-Glutamate (R02199, EC 2.6.1.42). Catalysed by branched-chain amino acid aminotransferase: N008_13185.
3-Methyl-2-oxobutanoic acid => L-Valine. L-Valine + H2O + NAD+ <=> 3-Methyl-2-oxobutanoic acid + Ammonia + NADH + H+ (R01434, EC 1.4.1.9). Catalysed by leucine dehydrogenase: N008_07735.
(S)-3-Methyl-2-oxopentanoic acid => L-Isoleucine. L-Isoleucine + NAD+ + H2O <=> (S)-3-Methyl-2-oxopentanoic acid + Ammonia + NADH + H+ (R02196, EC 1.4.1.9). Catalysed by leucine dehydrogenase: N008_07735.
L-Leucine <=> 4-Methyl-2-oxopentanoate. L-Leucine + H2O + NAD+ <=> 4-Methyl-2-oxopentanoate + Ammonia + NADH + H+ (R01088, EC 1.4.1.9). Catalysed by leucine dehydrogenase: N008_07735.
L-Leucine <=> 4-Methyl-2-oxopentanoate. L-Leucine + 2-Oxoglutarate <=> 4-Methyl-2-oxopentanoate + L-Glutamate (R01090, EC 2.6.1.42). Catalysed by branched-chain amino acid aminotransferase: N008_13185.

[Compounds on the reference map, across all species]
Pyruvate; Acetyl-CoA; 2-Oxobutanoate; L-Leucine; 3-Methyl-2-oxobutanoic acid; L-Valine; L-Threonine; 4-Methyl-2-oxopentanoate; L-Isoleucine; (S)-3-Methyl-2-oxopentanoic acid; 2-Methylmaleate; alpha-Isopropylmalate; (R)-2-Methylmalate; 2-Isopropylmaleate; 3-Hydroxy-3-methyl-2-oxobutanoic acid; (2S)-2-Isopropyl-3-oxosuccinate; (R)-2,3-Dihydroxy-3-methylbutanoate; (2R,3S)-3-Isopropylmalate; (S)-2-Aceto-2-hydroxybutanoate; (R)-2,3-Dihydroxy-3-methylpentanoate; (S)-2-Acetolactate; D-erythro-3-Methylmalate; (R)-3-Hydroxy-3-methyl-2-oxopentanoate

[Related pathways]
Glycine, serine and threonine metabolism; Valine, leucine and isoleucine degradation; Pyruvate metabolism
